One subsystem of AGORA2 Streptococcus agalactiae CCUG 37738, a genome-scale metabolic model of Streptococcus agalactiae CCUG 37738, version 2.01: 8 reactions and 8 genes.

reaction | equation | compartment | EC | gene rule | PMID
Alanine Racemase | L-alanine <-> D-alanine | cytosol | 5.1.1.1 | 1154812.3.721.peg | -
D-alanine--D-alanine ligase (EC 6.3.2.4) | 2 D-alanine + ATP -> ADP + D-Alanyl-D-alanine + H+ + phosphate | cytosol | 6.3.2.4 | - | -
N-Acetyl-L-Aspartate Amidohydrolase | N-acetyl-L-aspartate(2-) + H2O -> Acetate + L-aspartate | cytosol | 3.5.1.15 | SAG0061_RS118220 | -
argininosuccinate synthase, reversible | L-aspartate + ATP + L-citrulline <-> AMP + N(omega)-(L-Arginino)succinate + H+ + Diphosphate | cytosol | 6.3.4.5 | 1154812.3.2073_23.peg | -
Argininosuccinate Lyase | N(omega)-(L-Arginino)succinate <-> L-arginine + Fumarate | cytosol | 4.3.2.1 | 1154812.3.1437_25.peg or 1154812.3.2072_26.peg | -
asparagine synthetase | L-aspartate + ATP + Ammonium -> AMP + L-asparagine + H+ + Diphosphate | cytosol | 6.3.1.1 | 1154812.3.1148.peg | -
L-Asparagine Amidohydrolase / Cyanoamino Acid Metabolism / Nitrogen Metabolism Ec:3.5.1.1 Ec:3.5.1.38 | L-asparagine + H2O -> L-aspartate + Ammonium | cytosol | 3.5.1.38 | 1154812.3.726_15.peg | -
Aspartate Transaminase | 2-Oxoglutarate + L-aspartate <-> L-glutamate + Oxaloacetate | cytosol | 2.6.1.1 | 1154812.3.1223.peg | -

Genes: 1154812.3.721.peg, 1154812.3.1437_25.peg, 1154812.3.2072_26.peg, 1154812.3.2073_23.peg, 1154812.3.1148.peg, 1154812.3.1223.peg, SAG0061_RS118220, 1154812.3.726_15.peg

Subsystem: Alanine and aspartate metabolism